Phosphatidylcholine Biosynthesis PC(15:0/20:4(8Z,11Z,14Z,17Z)) (SMP0080503, PW081519)

Organism: Bos taurus
Category: Metabolite Pathway / Metabolic
Propagated by homology from SMP0014292

Description
Phosphatidylcholines (PC) are a class of phospholipids that incorporate a phosphocholine headgroup into a diacylglycerol backbone. They are the most abundant phospholipid in eukaryotic cell membranes and has both structural and signalling roles. In eukaryotes, there exist two phosphatidylcholine biosynthesis pathways: the Kennedy pathway and the methylation pathway. The Kennedy pathway begins with the direct phosphorylation of free choline into phosphocholine followed by conversion into CDP-choline and subsequently phosphatidylcholine. It is the major synthesis route in animals. The methylation pathway involves the 3 successive methylations of phosphatidylethanolamine to form phosphatidylcholine. The first reaction of the Kennedy pathway involves the cytosol-localized enzyme choline/ethanolamine kinase catalyzing the conversion of choline into phosphocholine. Second, choline-phosphate cytidylyltransferase, localized to the endoplasmic reticulum membrane, catalyzes the conversion of phosphocholine to CDP-choline. Last, choline/ethanolaminephosphotransferase catalyzes phosphatidylcholine biosynthesis from CDP-choline. It requires either magnesium or manganese ions as cofactors. A parallel Kennedy pathway forms phosphatidylethanolamine from ethanolamine - the only difference being a different enzyme, ethanolamine-phosphate cytidylyltransferase, catalyzing the second step. Phosphatidylethanolamine is also synthesized from phosphatidylserine in the mitochondrial membrane by phosphatidylserine decarboxylase. Phosphatidylethanolamine funnels into the methylation pathway in which phosphatidylethanolamine N-methyltransferase (PEMT) then catalyzes three sequential N-methylation steps to convert phosphatidylethanolamine to phosphatidylcholine. PEMT uses S-adenosyl-L-methionine as a methyl donor.

Reactions
1. PS(15:0/20:4(8Z,11Z,14Z,17Z)) => Carbon dioxide + PE(15:0/20:4(8Z,11Z,14Z,17Z)); catalysed by Phosphatidylserine decarboxylase proenzyme, mitochondrial (PISD)
2. Transport: PE(15:0/20:4(8Z,11Z,14Z,17Z)) [Mitochondrial Inner Membrane] => PE(15:0/20:4(8Z,11Z,14Z,17Z)) [Mitochondrial membrane]
3. Transport: PE(15:0/20:4(8Z,11Z,14Z,17Z)) [Endoplasmic Reticulum Membrane] => PE(15:0/20:4(8Z,11Z,14Z,17Z)) [Mitochondrial membrane]
4. PE(15:0/20:4(8Z,11Z,14Z,17Z)) + S-Adenosylmethionine => PE-NMe(15:0/20:4(8Z,11Z,14Z,17Z)) + S-Adenosylhomocysteine; catalysed by Phosphatidylethanolamine N-methyltransferase (PEMT)
5. PE-NMe(15:0/20:4(8Z,11Z,14Z,17Z)) + S-Adenosylmethionine => S-Adenosylhomocysteine + PE-NMe2(15:0/20:4(8Z,11Z,14Z,17Z)); catalysed by Phosphatidylethanolamine N-methyltransferase (PEMT); EC 2.1.1.71
6. PE-NMe2(15:0/20:4(8Z,11Z,14Z,17Z)) + S-Adenosylmethionine => S-Adenosylhomocysteine + PC(15:0/20:4(8Z,11Z,14Z,17Z)); catalysed by Phosphatidylethanolamine N-methyltransferase (PEMT); EC 2.1.1.71
7. Transport: PC(15:0/20:4(8Z,11Z,14Z,17Z)) [Endoplasmic Reticulum Membrane] => PC(15:0/20:4(8Z,11Z,14Z,17Z)) [Mitochondrial membrane]
8. Ethanolamine + Adenosine triphosphate => Adenosine diphosphate + Hydrogen Ion + O-Phosphoethanolamine; catalysed by Choline kinase alpha (CHKA); EC 2.7.1.82
9. Cytidine triphosphate + O-Phosphoethanolamine => CDP-Ethanolamine + Pyrophosphate; catalysed by Ethanolamine-phosphate cytidylyltransferase (PCYT2); EC 2.7.7.14
10. DG(15:0/20:4(8Z,11Z,14Z,17Z)/0:0) + CDP-Ethanolamine => Cytidine monophosphate + PE(15:0/20:4(8Z,11Z,14Z,17Z)); catalysed by Ethanolaminephosphotransferase 1 (SELENOI)
11. Choline + Adenosine triphosphate => Adenosine diphosphate + Phosphorylcholine; catalysed by Choline kinase alpha (CHKA)
12. Cytidine triphosphate + Phosphorylcholine => CDP-Choline + Pyrophosphate; catalysed by Ethanolamine-phosphate cytidylyltransferase (PCYT2); EC 2.7.7.15
13. DG(15:0/20:4(8Z,11Z,14Z,17Z)/0:0) + CDP-Choline => Cytidine monophosphate + PC(15:0/20:4(8Z,11Z,14Z,17Z)) + Hydrogen Ion; catalysed by Ethanolaminephosphotransferase 1 (SELENOI)

Proteins
Phosphatidylethanolamine N-methyltransferase (PEMT, Q7YRH6); Phosphatidylserine decarboxylase proenzyme, mitochondrial (PISD, Q58DH2); Ethanolamine-phosphate cytidylyltransferase (PCYT2, Q5EA75); Choline kinase alpha (CHKA, F1MI39); Ethanolaminephosphotransferase 1 (SELENOI, Q17QM4)

Metabolites
Adenosine diphosphate; Adenosine triphosphate; CDP-Choline; CDP-Ethanolamine; Carbon dioxide; Choline; Cytidine monophosphate; Cytidine triphosphate; DG(15:0/20:4(8Z,11Z,14Z,17Z)/0:0); Ethanolamine; Hydrogen Ion; O-Phosphoethanolamine; PC(15:0/20:4(8Z,11Z,14Z,17Z)); PE(15:0/20:4(8Z,11Z,14Z,17Z)); PE-NMe(15:0/20:4(8Z,11Z,14Z,17Z)); PE-NMe2(15:0/20:4(8Z,11Z,14Z,17Z)); PS(15:0/20:4(8Z,11Z,14Z,17Z)); Phosphorylcholine; Pyrophosphate; S-Adenosylhomocysteine; S-Adenosylmethionine

References
PMID 16305752, PMID 19393038, PMID 6859873